A KEGG organism pathway
Organism: Bacillus subtilis subsp. subtilis BAB-1 (Prokaryotes > Bacteria > Bacilli > Bacillus)
Genes are placed on KEGG's reference pathway by orthology. The organism may not use every step.

[Reactions]
  L-Methionine => S-Adenosyl-L-methionine. Orthophosphate + Diphosphate + S-Adenosyl-L-methionine <=> ATP + L-Methionine + H2O (R00177, EC 2.5.1.6). Catalysed by S-adenosylmethionine synthetase: I653_14640.
  3-Dehydroshikimate => 3,5-Dehydroshikimate. 3-Dehydroshikimate + NADP+ <=> 3,5-Dehydroshikimate + NADPH + H+ (R12885, EC 1.1.1.25). Catalysed by shikimate dehydrogenase: aroE (I653_12355).

Name of this pathway: Biosynthesis of various plant secondary metabolites - Bacillus subtilis subsp. subtilis BAB-1
KEGG pathway bsy00999
Class: Metabolism > Biosynthesis of other secondary metabolites
